Galactose metabolism in Saccharomyces cerevisiae S288C
Subsystem of iFF708 (Sophlechim/Modelagem-in-silico-de-plataformas-microbianas-em-escala-gen-mica), a genome-scale metabolic model of Saccharomyces cerevisiae S288C. It holds 20 reactions and 12 genes.

reaction | equation | compartment | EC | gene rule | PMID
FSP2_1: Probable alpha-glucosidase FSP2 | maltose_C12H22O11 → 2 alpha-D-glucose_C6H12O6 | cytosol | 3.2.1.20 | IMA4 [YJL221C] | -
FSP2_2: Probable alpha-glucosidase FSP2 | 6-O-(alpha-D-Galactopyranosyl)-D-glucopyranose_C12H22O11 → D-galactose_C6H12O6 + alpha-D-glucose_C6H12O6 | cytosol | 3.2.1.20 | IMA4 [YJL221C] | -
YBR184W_5: Alpha-galactosidase | epimelibiose_C12H22O11 ⇌ alpha-D-mannose_C6H12O6 + D-galactose_C6H12O6 | cytosol | 3.2.1.22 | YBR184W | -
YBR184W_6: Alpha-galactosidase | 3-O-beta-D-galactosyl-sn-glycerol_C9H18O8 ⇌ glycerol_C3H8O3 + D-galactose_C6H12O6 | cytosol | 3.2.1.22 | YBR184W | -
YBR184W_7: Alpha-galactosidase | melibiitol_C12H24O11 ⇌ D-galactose_C6H12O6 + D-sorbitol_C6H14O6 | cytosol | 3.2.1.22 | YBR184W | -
YBR184W_4: Alpha-galactosidase | 1-alpha-D-galactosyl-myo-inositol_C12H22O11 ⇌ D-galactose_C6H12O6 + myo-inositol_C6H12O6 | cytosol | 3.2.1.22 | YBR184W | -
GAL1: Galactokinase | ATP_C10H16N5O13P3 + D-galactose_C6H12O6 → D-galactose 1-phosphate_C6H13O9P + ADP_C10H15N5O10P2 | cytosol | 2.7.1.6 | GAL1 [YBR020W] | -
GAL7_2: Galactose-1-phosphate uridylyltransferase | UDP-glucose_C15H24N2O17P2 + D-galactose 1-phosphate_C6H13O9P ⇌ D-glucose 1-phosphate_C6H13O9P + UDP-D-galactose_C15H24N2O17P2 | cytosol | 2.7.7.12 | GAL7 [YBR018C] | -
YHL012W: Probable UTP--glucose-1-phosphate uridylyltransferase | D-glucose 1-phosphate_C6H13O9P + UTP_C9H15N2O15P3 ⇌ diphosphate_H4O7P2 + UDP-glucose_C15H24N2O17P2 | cytosol | 2.7.7.9 | YHL012W | -
UGP1: UTP--glucose-1-phosphate uridylyltransferase | D-glucose 1-phosphate_C6H13O9P + UTP_C9H15N2O15P3 ⇌ diphosphate_H4O7P2 + UDP-glucose_C15H24N2O17P2 | cytosol | 2.7.7.9 | UGP1 [YKL035W] | -
GAL7_1: Galactose-1-phosphate uridylyltransferase | D-galactose 1-phosphate_C6H13O9P + UTP_C9H15N2O15P3 ⇌ diphosphate_H4O7P2 + UDP-D-galactose_C15H24N2O17P2 | cytosol | 2.7.7.12 | GAL7 [YBR018C] | -
GAL10: UDP-glucose 4-epimerase | UDP-D-galactose_C15H24N2O17P2 ⇌ UDP-glucose_C15H24N2O17P2 | cytosol | 5.1.3.2 | GAL10 [YBR019C] | -
YJL216C: Probable alpha-glucosidase YJL216C | maltose_C12H22O11 → 2 alpha-D-glucose_C6H12O6 | cytosol | 3.2.1.20 | IMA5 [YJL216C] | -
YGR287C: Probable alpha-glucosidase FSP2 | maltose_C12H22O11 → 2 alpha-D-glucose_C6H12O6 | cytosol | 3.2.1.20 | IMA1 [YGR287C] | -
YBR184W_1: Alpha-galactosidase | melibiose_C12H22O11 → D-galactose_C6H12O6 + alpha-D-glucose_C6H12O6 | cytosol | 3.2.1.22 | YBR184W | -
YBR184W_2: Alpha-galactosidase | alpha-D-fucosides_C6H11O5R → D-galactose_C6H12O6 + alpha-D-glucose_C6H12O6 | cytosol | 3.2.1.22 | YBR184W | -
YBR184W_3: Alpha-galactosidase | raffinose_C18H32O16 → sucrose_C12H22O11 + D-galactose_C6H12O6 | cytosol | 3.2.1.22 | YBR184W | -
YIL172C: Alpha-glucosidase | maltose_C12H22O11 → 2 alpha-D-glucose_C6H12O6 | cytosol | 3.2.1.20 | IMA3 [YIL172C] | -
MAL12: Alpha-glucosidase MAL12 | maltose_C12H22O11 → 2 alpha-D-glucose_C6H12O6 | cytosol | 3.2.1.20 | MAL12 [YGR292W] | -
MAL32: Alpha-glucosidase MAL32 | maltose_C12H22O11 → 2 alpha-D-glucose_C6H12O6 | cytosol | 3.2.1.20 | MAL32 [YBR299W] | -